NP_bin_55_pep (JianfengLiu1/Biohydrogen_GEMs_iMeta): Galactose metabolism
Organism: an organism or community that the file does not name
4 reactions and 2 genes.
The model file names no subsystems; reactions are grouped by the subsystem or pathway that their identifiers have in BiGG, VMH, KEGG or MetaCyc, so a group may be only a fragment of its pathway.

1. Galactose-6-phosphate isomerase (GAL6PI)
   D-Galactose 6-phosphate <-> D-Tagatose 6-phosphate  (cytosol)

2. CT6PT
   CTP + D-Tagatose 6-phosphate -> CDP + H+ + D-Tagatose 1,6-biphosphate  (cytosol)
   Genes: NP_bin_55_GM001150

3. UT6PT
   D-Tagatose 6-phosphate + UTP -> H+ + D-Tagatose 1,6-biphosphate + UDP  (cytosol)
   Genes: NP_bin_55_GM001150

4. Aldose 1-epimerase (galactose) (GALM2), EC 5.1.3.3
   Beta D-Galactose -> D-Galactose  (cytosol)
   Genes: NP_bin_55_GM001106

Genes: NP_bin_55_GM001150, NP_bin_55_GM001106